Glutamate metabolism in Staphylococcus aureus subsp aureus IS 55
Subsystem of AGORA2 Staphylococcus aureus subsp aureus IS 55, a genome-scale metabolic model of Staphylococcus aureus subsp aureus IS 55, version 2.01. It holds 7 reactions and 8 genes.

1. 1-pyrroline-5-carboxylate dehydrogenase (P5CD), EC 1.5.1.12
   1-Pyrroline-5-carboxylate + 2 H2O + NAD+ -> L-glutamate + H+ + NADH  (cytosol)
   Genes: IS55_0621
   MetaNetX MNXR69619

2. Glutamine Synthetase (GLNS), EC 6.3.1.2
   ATP + L-glutamate + Ammonium -> ADP + L-glutamine + H+ + phosphate  (cytosol)
   Genes: 904777.3.2657_18.peg
   Rhea 16172; KEGG R00253; MetaNetX MNXR100024

3. L-Glutamate:NADP+ oxidoreductase (transaminating) (GLUOX), EC 1.4.1.13
   2 L-glutamate + NADP+ <-> 2-Oxoglutarate + L-glutamine + H+ + NADPH  (cytosol)
   Genes: IS55_0012 and IS55_0011
   MetaNetX MNXR31609

4. D-alanine transaminase (ALATA_D), EC 2.6.1.21
   2-Oxoglutarate + D-alanine <-> D-Glutamate + Pyruvate  (cytosol)
   Genes: IS55_1950
   MetaNetX MNXR629

5. glutamate racemase (GLUR), EC 5.1.1.3
   D-Glutamate <-> L-glutamate  (cytosol)
   Genes: 904777.3.1217.peg
   MetaNetX MNXR31606

6. glutamate synthase (NADH2) (GLUSx), EC 1.4.1.13
   2-Oxoglutarate + L-glutamine + H+ + NADH -> 2 L-glutamate + NAD+  (cytosol)
   Genes: 904777.3.309_2.peg or 904777.3.310_1.peg
   MetaNetX MNXR31608

7. 1-pyrroline-5-carboxylate dehydrogenase (PUTA3), EC 1.5.1.12
   L-Glutamate 5-semialdehyde + H2O + NAD+ -> L-glutamate + 2 H+ + NADH  (cytosol)
   Genes: IS55_0621
   MetaNetX MNXR32297

Genes: IS55_1950, 904777.3.2657_18.peg, IS55_0012, IS55_0011, 904777.3.1217.peg, 904777.3.309_2.peg, 904777.3.310_1.peg, IS55_0621